Biosynthesis of secondary metabolites - Rhodococcus sp. M8-35
KEGG pathway rhmz01110
Organism: Rhodococcus sp. M8-35 (Prokaryotes > Bacteria > Actinomycetota > Rhodococcus)
Derived from the reference map by orthology, which does not show that the pathway is active here.
Only part of this genome's gene assignments is listed here.
Class: Pathway map

[Ornithine-ammonia cycle (module M00978, partly present)]
Step 1: Ammonia <=> L-Glutamine. Reaction R00253.
Step 2: L-Glutamine <=> Carbamoyl phosphate. 2 ATP + L-Glutamine + HCO3- + H2O <=> 2 ADP + Orthophosphate + L-Glutamate + Carbamoyl phosphate (R00575, EC 6.3.5.5). Catalysed by carbamoyl-phosphate synthase large subunit: carB (QWU03_03410); carbamoyl-phosphate synthase small subunit: carA (QWU03_03405).
Step 3: Carbamoyl phosphate <=> L-Citrulline. Carbamoyl phosphate + L-Ornithine <=> Orthophosphate + L-Citrulline (R01398, EC 2.1.3.3). Catalysed by ornithine carbamoyltransferase: argF (QWU03_04630).
Step 4: L-Citrulline <=> N-(L-Arginino)succinate. Reaction R01954.
Step 5: N-(L-Arginino)succinate <=> L-Arginine. N-(L-Arginino)succinate <=> Fumarate + L-Arginine (R01086, EC 4.3.2.1). Catalysed by argininosuccinate lyase: argH (QWU03_04615).
Step 6: L-Arginine <=> CO2 + Ammonia. Reaction R13308.

[Further reactions]
Pyruvate <=> (S)-2-Acetolactate. (S)-2-Acetolactate + CO2 <=> 2 Pyruvate (R00226, EC 2.2.1.6). Catalysed by acetolactate synthase I/II/III large subunit: QWU03_06745; acetolactate synthase I/III small subunit: ilvN (QWU03_06740).
2-Oxobutanoate <=> (S)-2-Aceto-2-hydroxybutanoate. Pyruvate + 2-Oxobutanoate <=> (S)-2-Aceto-2-hydroxybutanoate + CO2 (R08648, EC 2.2.1.6). Catalysed by acetolactate synthase I/II/III large subunit: QWU03_06745; acetolactate synthase I/III small subunit: ilvN.
L-Histidinol <=> L-Histidinal. L-Histidinol + NAD+ <=> L-Histidinal + NADH + H+ (R03012, EC 1.1.1.23). Catalysed by histidinol dehydrogenase: hisD (QWU03_05315).
L-Histidinal <=> L-Histidine. L-Histidinal + H2O + NAD+ <=> L-Histidine + NADH + H+ (R01163, EC 1.1.1.23). Catalysed by histidinol dehydrogenase: hisD.
L-Glutamate <=> L-Glutamyl-tRNA(Glu). tRNA(Glu) + L-Glutamate + ATP <=> L-Glutamyl-tRNA(Glu) + Diphosphate + AMP (R05578, EC 6.1.1.17). Catalysed by glutamyl-tRNA synthetase: gltX (QWU03_06705), gluQRS (QWU03_19910).
5-Aminolevulinate <=> Porphobilinogen. 2 5-Aminolevulinate <=> Porphobilinogen + 2 H2O (R00036, EC 4.2.1.24). Catalysed by porphobilinogen synthase: hemB (QWU03_09690).
Uroporphyrinogen III <=> Coproporphyrinogen III. Uroporphyrinogen III <=> Coproporphyrinogen III + 4 CO2 (R03197, EC 4.1.1.37). Catalysed by uroporphyrinogen decarboxylase: hemE (QWU03_02705).
Glycine <=> Ammonia. Glycine + Tetrahydrofolate + NAD+ <=> 5,10-Methylenetetrahydrofolate + Ammonia + CO2 + NADH + H+ (R01221, EC 1.4.1.27). Catalysed by dihydrolipoyl dehydrogenase: lpdA (QWU03_10280), lpdA (QWU03_12930); glycine cleavage system T protein (aminomethyltransferase): gcvT (QWU03_05970).
5-Amino-6-(1-D-ribitylamino)uracil + L-3,4-Dihydroxybutan-2-one 4-phosphate <=> 6,7-Dimethyl-8-(D-ribityl)lumazine. 5-Amino-6-(1-D-ribitylamino)uracil + L-3,4-Dihydroxybutan-2-one 4-phosphate <=> 6,7-Dimethyl-8-(D-ribityl)lumazine + 2 H2O + Orthophosphate (R04457, EC 2.5.1.78). Catalysed by 6,7-dimethyl-8-ribityllumazine synthase: ribH (QWU03_03505).
1-Deoxy-D-xylulose 5-phosphate <=> 2-C-Methyl-D-erythritol 4-phosphate. 2-C-Methyl-D-erythritol 4-phosphate + NADP+ <=> 1-Deoxy-D-xylulose 5-phosphate + NADPH + H+ (R05688, EC 1.1.1.267). Catalysed by 1-deoxy-D-xylulose-5-phosphate reductoisomerase: dxr (QWU03_01910).
2-C-Methyl-D-erythritol 2,4-cyclodiphosphate <=> 1-Hydroxy-2-methyl-2-butenyl 4-diphosphate. 2-C-Methyl-D-erythritol 2,4-cyclodiphosphate + 2 Reduced ferredoxin <=> 1-Hydroxy-2-methyl-2-butenyl 4-diphosphate + H2O + 2 Oxidized ferredoxin (R08689, EC 1.17.7.1). Catalysed by (E)-4-hydroxy-3-methylbut-2-enyl-diphosphate synthase: ispG (QWU03_01920).
2-C-Methyl-D-erythritol 2,4-cyclodiphosphate <=> 1-Hydroxy-2-methyl-2-butenyl 4-diphosphate. 1-Hydroxy-2-methyl-2-butenyl 4-diphosphate + H2O + Oxidized flavodoxin <=> 2-C-Methyl-D-erythritol 2,4-cyclodiphosphate + Reduced flavodoxin (R10859, EC 1.17.7.3). Catalysed by (E)-4-hydroxy-3-methylbut-2-enyl-diphosphate synthase: ispG.
Uroporphyrinogen III <=> Precorrin 2. 2 S-Adenosyl-L-methionine + Uroporphyrinogen III <=> 2 S-Adenosyl-L-homocysteine + Precorrin 2 (R03194, EC 2.1.1.107). Catalysed by uroporphyrin-III C-methyltransferase / precorrin-2 dehydrogenase / sirohydrochlorin ferrochelatase: cobA (QWU03_01975).
Precorrin 2 <=> Sirohydrochlorin. Precorrin 2 + NAD+ <=> Sirohydrochlorin + NADH + H+ (R03947, EC 1.3.1.76). Catalysed by uroporphyrin-III C-methyltransferase / precorrin-2 dehydrogenase / sirohydrochlorin ferrochelatase: cobA.
Sirohydrochlorin <=> Siroheme. Siroheme + 2 H+ <=> Fe2+ + Sirohydrochlorin (R02864, EC 4.99.1.4). Catalysed by uroporphyrin-III C-methyltransferase / precorrin-2 dehydrogenase / sirohydrochlorin ferrochelatase: cobA.
Anthraniloyl-CoA <=> 2-Methylquinolin-4-ol. Anthraniloyl-CoA + 2 Malonyl-CoA <=> 2-Methylquinolin-4-ol + 3 CO2 + 3 CoA (R12049, EC 2.3.1.-). Catalysed by acyl carrier protein: acpM (QWU03_06235).
L-Methionine <=> S-Adenosyl-L-methionine. Orthophosphate + Diphosphate + S-Adenosyl-L-methionine <=> ATP + L-Methionine + H2O (R00177, EC 2.5.1.6). Catalysed by S-adenosylmethionine synthetase: metK (QWU03_03440).
(2S,4S)-4-Hydroxy-2,3,4,5-tetrahydrodipicolinate <=> 2,3,4,5-Tetrahydrodipicolinate. 2,3,4,5-Tetrahydrodipicolinate + NAD+ + H2O <=> (2S,4S)-4-Hydroxy-2,3,4,5-tetrahydrodipicolinate + NADH + H+ (R04198, EC 1.17.1.8). Catalysed by 4-hydroxy-tetrahydrodipicolinate reductase: dapB (QWU03_02140).
(2S,4S)-4-Hydroxy-2,3,4,5-tetrahydrodipicolinate <=> 2,3,4,5-Tetrahydrodipicolinate. 2,3,4,5-Tetrahydrodipicolinate + NADP+ + H2O <=> (2S,4S)-4-Hydroxy-2,3,4,5-tetrahydrodipicolinate + NADPH + H+ (R04199, EC 1.17.1.8). Catalysed by 4-hydroxy-tetrahydrodipicolinate reductase: dapB.
LL-2,6-Diaminoheptanedioate <=> meso-2,6-Diaminoheptanedioate (R02735, EC 5.1.1.7). Catalysed by diaminopimelate epimerase: dapF (QWU03_02360).
2-Dehydro-3-deoxy-D-arabino-heptonate 7-phosphate <=> 3-Dehydroquinate. 2-Dehydro-3-deoxy-D-arabino-heptonate 7-phosphate <=> 3-Dehydroquinate + Orthophosphate (R03083, EC 4.2.3.4). Catalysed by 3-dehydroquinate synthase: aroB (QWU03_03330).
Isocitrate <=> Glyoxylate. Isocitrate <=> Succinate + Glyoxylate (R00479, EC 4.1.3.1). Catalysed by isocitrate/methylisocitrate lyase: aceA (QWU03_10185).
D-Glucose 1-phosphate <=> ADP-glucose. ATP + D-Glucose 1-phosphate <=> Diphosphate + ADP-glucose (R00948, EC 2.7.7.27). Catalysed by glucose-1-phosphate adenylyltransferase: glgC (QWU03_27005).
3-Methyl-2-oxobutanoic acid <=> 2-Dehydropantoate. 5,10-Methylenetetrahydrofolate + 3-Methyl-2-oxobutanoic acid + H2O <=> Tetrahydrofolate + 2-Dehydropantoate (R01226, EC 2.1.2.11). Catalysed by 3-methyl-2-oxobutanoate hydroxymethyltransferase: panB (QWU03_06080).
(R)-Pantoate + beta-Alanine <=> Pantothenate. ATP + (R)-Pantoate + beta-Alanine <=> AMP + Diphosphate + Pantothenate (R02473, EC 6.3.2.1). Catalysed by pantoate--beta-alanine ligase: panC (QWU03_21505).
O-Phospho-L-homoserine <=> L-Threonine. O-Phospho-L-homoserine + H2O <=> L-Threonine + Orthophosphate (R01466, EC 4.2.3.1). Catalysed by threonine synthase: thrC (QWU03_28715).
dTDP-glucose <=> dTDP-4-oxo-6-deoxy-D-glucose. dTDP-glucose <=> dTDP-4-oxo-6-deoxy-D-glucose + H2O (R06513, EC 4.2.1.46). Catalysed by dTDP-glucose 4,6-dehydratase: rfbB (QWU03_19580).
alpha-Isopropylmalate <=> 2-Isopropylmaleate. alpha-Isopropylmalate <=> 2-Isopropylmaleate + H2O (R03968, EC 4.2.1.33). Catalysed by 3-isopropylmalate/(R)-2-methylmalate dehydratase small subunit: leuD (QWU03_06665).
(2R,3S)-3-Isopropylmalate <=> 2-Isopropylmaleate. (2R,3S)-3-Isopropylmalate <=> 2-Isopropylmaleate + H2O (R04001, EC 4.2.1.33). Catalysed by 3-isopropylmalate/(R)-2-methylmalate dehydratase small subunit: leuD.
L-Glutamate + L-Cysteine => gamma-L-Glutamyl-L-cysteine. ATP + L-Glutamate + L-Cysteine <=> ADP + Orthophosphate + gamma-L-Glutamyl-L-cysteine (R00894, EC 6.3.2.2). Catalysed by glutamate---cysteine ligase: egtA (QWU03_25530).
Ultra-long-chain mono-unsaturated 3-oxo-fatty acyl-[acyl-carrier protein] <=> Ultra-long-chain mono-unsaturated (3R)-3-hydroxyacyl-[acyl-carrier protein]. Ultra-long-chain mono-unsaturated (3R)-3-hydroxyacyl-[acyl-carrier protein] + NADP+ <=> Ultra-long-chain mono-unsaturated 3-oxo-fatty acyl-[acyl-carrier protein] + NADPH + H+ (R13267, EC 1.1.1.-). Catalysed by meromycolic acid 3-oxoacyl-[acyl-carrier protein] reductase: fabG1 (QWU03_03745).
Ultra-long-chain mono-unsaturated (3R)-3-hydroxyacyl-[acyl-carrier protein] <=> Ultra-long-chain mono-unsaturated trans-2-enoyl-[acyl-carrier protein]. Ultra-long-chain mono-unsaturated (3R)-3-hydroxyacyl-[acyl-carrier protein] <=> Ultra-long-chain mono-unsaturated trans-2-enoyl-[acyl-carrier protein] + H2O (R13268, EC 4.2.1.-). Catalysed by meromycolic acid (3R)-3-hydroxyacyl-[acyl-carrier protein] dehydratase HadB: hadB (QWU03_09400).
Ultra-long-chain mono-unsaturated trans-2-enoyl-[acyl-carrier protein] <=> Ultra-long-chain mono-unsaturated acyl-[acyl-carrier protein]. Ultra-long-chain mono-unsaturated acyl-[acyl-carrier protein] + NAD+ <=> Ultra-long-chain mono-unsaturated trans-2-enoyl-[acyl-carrier protein] + NADH + H+ (R13269, EC 1.3.1.118). Catalysed by meromycolic acid enoyl-[acyl-carrier protein] reductase: inhA (QWU03_03750).
Ultra-long-chain di-unsaturated 3-oxo-fatty acyl-[acyl-carrier protein] <=> Ultra-long-chain di-unsaturated (3R)-3-hydroxyacyl-[acyl-carrier protein]. Ultra-long-chain di-unsaturated (3R)-3-hydroxyacyl-[acyl-carrier protein] + NADP+ <=> Ultra-long-chain di-unsaturated 3-oxo-fatty acyl-[acyl-carrier protein] + NADPH + H+ (R13271, EC 1.1.1.-). Catalysed by meromycolic acid 3-oxoacyl-[acyl-carrier protein] reductase: fabG1.
Ultra-long-chain di-unsaturated (3R)-3-hydroxyacyl-[acyl-carrier protein] <=> Ultra-long-chain di-unsaturated trans-2-enoyl-[acyl-carrier protein]. Ultra-long-chain di-unsaturated (3R)-3-hydroxyacyl-[acyl-carrier protein] <=> Ultra-long-chain di-unsaturated trans-2-enoyl-[acyl-carrier protein] + H2O (R13272, EC 4.2.1.-). Catalysed by meromycolic acid (3R)-3-hydroxyacyl-[acyl-carrier protein] dehydratase HadB: hadB.
Ultra-long-chain di-unsaturated trans-2-enoyl-[acyl-carrier protein] <=> Ultra-long-chain di-unsaturated acyl-[acyl-carrier protein]. Ultra-long-chain di-unsaturated acyl-[acyl-carrier protein] + NAD+ <=> Ultra-long-chain di-unsaturated trans-2-enoyl-[acyl-carrier protein] + NADH + H+ (R13273, EC 1.3.1.118). Catalysed by meromycolic acid enoyl-[acyl-carrier protein] reductase: inhA.
Acetyl-CoA <=> Malonyl-CoA. ATP + Acetyl-CoA + HCO3- <=> ADP + Orthophosphate + Malonyl-CoA (R00742, EC 6.4.1.2). Catalysed by acetyl-CoA/propionyl-CoA carboxylase carboxyl transferase subunit: QWU03_06245.
Acetaldehyde <=> Acetate. Acetaldehyde + NAD+ + H2O <=> Acetate + NADH + H+ (R00710, EC 1.2.1.3). Catalysed by aldehyde dehydrogenase (NAD+): QWU03_23575.
Acetaldehyde <=> Acetate. Acetaldehyde + NADP+ + H2O <=> Acetate + NADPH + H+ (R00711, EC 1.2.1.-). Catalysed by aldehyde dehydrogenase: QWU03_08835.
Pyruvate <=> Acetyl-CoA. Pyruvate + CoA + NAD+ <=> Acetyl-CoA + CO2 + NADH + H+ (R00209, EC 1.2.1.104). Catalysed by dihydrolipoyl dehydrogenase: lpdA; pyruvate dehydrogenase E2 component (dihydrolipoyllysine-residue acetyltransferase): sucB (QWU03_05985).
Pyruvate <=> Acetyl-CoA. 2 Reduced ferredoxin + Acetyl-CoA + CO2 + 2 H+ <=> 2 Oxidized ferredoxin + Pyruvate + CoA (R01196, EC 1.2.7.1). Catalysed by pyruvate-ferredoxin/flavodoxin oxidoreductase: nifJ (QWU03_14710).
L-Valine <=> 3-Methyl-2-oxobutanoic acid. L-Valine + Pyruvate <=> 3-Methyl-2-oxobutanoic acid + L-Alanine (R01215, EC 2.6.1.66). Catalysed by alanine-synthesizing transaminase: QWU03_11550.
2-Oxoglutarate <=> Succinyl-CoA. 2-Oxoglutarate + CoA + NAD+ <=> Succinyl-CoA + CO2 + NADH + H+ (R08549, EC 1.2.1.105). Catalysed by dihydrolipoyl dehydrogenase: lpdA.
L-Glutamate <=> 2-Oxoglutarate. 2 L-Glutamate + NADP+ <=> L-Glutamine + 2-Oxoglutarate + NADPH + H+ (R00114, EC 1.4.1.13). Catalysed by glutamate synthase (NADPH) large chain: gltB (QWU03_18290).
L-Glutamate <=> L-Glutamyl 5-phosphate. ATP + L-Glutamate <=> ADP + L-Glutamyl 5-phosphate (R00239, EC 2.7.2.11). Catalysed by glutamate 5-kinase: proB (QWU03_01455).
N-Acetyl-L-glutamate <=> N-Acetyl-L-glutamate 5-phosphate. ATP + N-Acetyl-L-glutamate <=> ADP + N-Acetyl-L-glutamate 5-phosphate (R02649, EC 2.7.2.8). Catalysed by acetylglutamate kinase: argB (QWU03_04640).
L-Glutamate + L-Aspartate 4-semialdehyde <=> 2-Oxoglutarate + L-2,4-Diaminobutanoate (R06977, EC 2.6.1.76). Catalysed by diaminobutyrate-2-oxoglutarate transaminase: ectB (QWU03_01475).
Uroporphyrinogen I <=> Coproporphyrinogen I. Uroporphyrinogen I <=> Coproporphyrinogen I + 4 CO2 (R04972, EC 4.1.1.37). Catalysed by uroporphyrinogen decarboxylase: hemE.
L-Serine <=> Pyruvate. L-Serine <=> Pyruvate + Ammonia (R00220, EC 4.3.1.19). Catalysed by threonine dehydratase: ilvA (QWU03_05580).
L-Serine <=> O-Phospho-L-serine. O-Phospho-L-serine + H2O <=> L-Serine + Orthophosphate (R00582, EC 3.1.3.3). Catalysed by phosphoserine phosphatase: serB (QWU03_06945).
O-Phospho-L-serine <=> 3-Phosphonooxypyruvate. O-Phospho-L-serine + 2-Oxoglutarate <=> 3-Phosphonooxypyruvate + L-Glutamate (R04173, EC 2.6.1.52). Catalysed by phosphoserine aminotransferase: serC (QWU03_24395).
L-Homocysteine <=> L-Methionine. 5-Methyltetrahydropteroyltri-L-glutamate + L-Homocysteine <=> Tetrahydropteroyltri-L-glutamate + L-Methionine (R04405, EC 2.1.1.14). Catalysed by 5-methyltetrahydropteroyltriglutamate--homocysteine methyltransferase: metE (QWU03_10175).
Ammonia <=> L-Glutamine. L-Glutamine + H2O <=> L-Glutamate + Ammonia (R00256, EC 3.5.1.2, 6.3.5.5). Catalysed by carbamoyl-phosphate synthase large subunit: carB; carbamoyl-phosphate synthase small subunit: carA; phosphoribosylformylglycinamidine synthase subunit PurQ / glutaminase: purQ (QWU03_23265).
ATP + Glycerol <=> ADP + sn-Glycerol 3-phosphate (R00847, EC 2.7.1.30). Catalysed by glycerol kinase: glpK (QWU03_07895).
Links D-Glyceraldehyde and D-Glycerate. D-Glyceraldehyde + NAD+ + H2O <=> D-Glycerate + NADH + H+ (R01752, EC 1.2.1.3). Catalysed by aldehyde dehydrogenase (NAD+): QWU03_23575.
ADP <=> ATP. ATP + NDP <=> ADP + Nucleoside triphosphate (R00331, EC 2.7.4.6). Catalysed by nucleoside-diphosphate kinase: ndk (QWU03_01430).
N-Acetyl-L-glutamate 5-semialdehyde <=> N-Acetyl-L-glutamate 5-phosphate. N-Acetyl-L-glutamate 5-semialdehyde + Orthophosphate + NADP+ <=> N-Acetyl-L-glutamate 5-phosphate + NADPH + H+ (R03443, EC 1.2.1.38). Catalysed by N-acetyl-gamma-glutamyl-phosphate reductase: argC (QWU03_04650).
sn-Glycerol 3-phosphate <=> Glycerone phosphate. sn-Glycerol 3-phosphate + FAD <=> Glycerone phosphate + FADH2 (R00848, EC 1.1.5.3). Catalysed by glycerol-3-phosphate dehydrogenase: glpD (QWU03_07890).
D-Glyceraldehyde 3-phosphate <=> Glycerone phosphate (R01015, EC 5.3.1.1). Catalysed by triosephosphate isomerase (TIM): tpiA (QWU03_03545).
D-Glyceraldehyde 3-phosphate <=> 3-Phospho-D-glyceroyl phosphate. D-Glyceraldehyde 3-phosphate + Orthophosphate + NAD+ <=> 3-Phospho-D-glyceroyl phosphate + NADH + H+ (R01061, EC 1.2.1.12). Catalysed by glyceraldehyde 3-phosphate dehydrogenase (phosphorylating): gap (QWU03_03535).
D-Fructose 6-phosphate <=> D-Fructose 1,6-bisphosphate. D-Fructose 1,6-bisphosphate + H2O <=> D-Fructose 6-phosphate + Orthophosphate (R00762, EC 3.1.3.11). Catalysed by fructose-1,6-bisphosphatase II: glpX (QWU03_26365).
2-Oxoadipate <=> Glutaryl-CoA. 2-Oxoadipate + CoA + NAD+ <=> Glutaryl-CoA + CO2 + NADH + H+ (R01933, EC 1.2.1.-). Catalysed by dihydrolipoyl dehydrogenase: lpdA.
L-Arginine <=> L-Citrulline. L-Arginine + H2O <=> L-Citrulline + Ammonia (R00552, EC 3.5.3.6). Catalysed by arginine deiminase: arcA (QWU03_25295).
Propanoyl-CoA <=> (S)-Methylmalonyl-CoA. ATP + Propanoyl-CoA + HCO3- <=> ADP + Orthophosphate + (S)-Methylmalonyl-CoA (R01859, EC 6.4.1.3). Catalysed by acetyl-CoA/propionyl-CoA carboxylase carboxyl transferase subunit: QWU03_06245.
D-Glucose 1-phosphate <=> alpha-D-Glucose 6-phosphate (R00959, EC 5.4.2.2). Catalysed by phosphoglucomutase: pgm (QWU03_07160).
beta-D-Glucose 6-phosphate <=> D-Glucono-1,5-lactone 6-phosphate. beta-D-Glucose 6-phosphate + NADP+ <=> D-Glucono-1,5-lactone 6-phosphate + NADPH + H+ (R02736, EC 1.1.1.363, 1.1.1.49). Catalysed by glucose-6-phosphate 1-dehydrogenase: zwf (QWU03_03595).
6-Phospho-D-gluconate <=> D-Ribulose 5-phosphate. 6-Phospho-D-gluconate + NADP+ <=> D-Ribulose 5-phosphate + CO2 + NADPH + H+ (R01528, EC 1.1.1.44). Catalysed by 6-phosphogluconate dehydrogenase: gndA (QWU03_04340).
6-Phospho-D-gluconate <=> D-Ribulose 5-phosphate. 6-Phospho-D-gluconate + NAD+ <=> D-Ribulose 5-phosphate + CO2 + NADH + H+ (R10221, EC 1.1.1.343). Catalysed by 6-phosphogluconate dehydrogenase: gndA.
beta-D-Glucose 6-phosphate <=> D-Glucono-1,5-lactone 6-phosphate. beta-D-Glucose 6-phosphate + NAD+ <=> D-Glucono-1,5-lactone 6-phosphate + NADH + H+ (R10907, EC 1.1.1.363). Catalysed by glucose-6-phosphate 1-dehydrogenase: zwf.
D-Glucose 1-phosphate <=> D-Glucose 6-phosphate (R08639, EC 5.4.2.2). Catalysed by phosphoglucomutase: pgm.
D-Glucono-1,5-lactone <=> D-Gluconic acid. D-Glucono-1,5-lactone + H2O <=> D-Gluconic acid (R01519, EC 3.1.1.17). Catalysed by gluconolactonase: QWU03_18485.
Starch <=> D-Glucose 1-phosphate. Starch + Orthophosphate <=> Amylose + D-Glucose 1-phosphate (R02111, EC 2.4.1.1). Catalysed by 4-alpha-glucanotransferase: malQ (QWU03_28335).
alpha,alpha-Trehalose <=> D-Glucose. alpha,alpha-Trehalose + H2O <=> 2 D-Glucose (R00010, EC 3.2.1.28). Catalysed by alpha,alpha-trehalase: QWU03_06530.
Succinate <=> Succinyl-CoA. ATP + Succinate + CoA <=> ADP + Orthophosphate + Succinyl-CoA (R00405, EC 6.2.1.5). Catalysed by succinyl-CoA synthetase alpha subunit: sucD (QWU03_25020); succinyl-CoA synthetase beta subunit: sucC (QWU03_25015).
L-Threonine <=> 2-Oxobutanoate. L-Threonine <=> 2-Oxobutanoate + Ammonia (R00996, EC 4.3.1.19). Catalysed by threonine dehydratase: ilvA.
IMP <=> 1-(5'-Phosphoribosyl)-5-formamido-4-imidazolecarboxamide. IMP + H2O <=> 1-(5'-Phosphoribosyl)-5-formamido-4-imidazolecarboxamide (R01127, EC 3.5.4.10). Catalysed by phosphoribosylaminoimidazolecarboxamide formyltransferase / IMP cyclohydrolase: purH (QWU03_25045).
Xanthosine 5'-phosphate <=> Xanthine. Xanthosine 5'-phosphate + Diphosphate <=> Xanthine + 5-Phospho-alpha-D-ribose 1-diphosphate (R02142, EC 2.4.2.8). Catalysed by hypoxanthine phosphoribosyltransferase: hpt (QWU03_21455).
Sulfate <=> Adenylyl sulfate. ATP + Sulfate <=> Diphosphate + Adenylyl sulfate (R00529, EC 2.7.7.4). Catalysed by sulfate adenylyltransferase subunit 2: cysD (QWU03_06500), cysD (QWU03_28655).
L-Asparagine <=> L-Aspartate. ATP + L-Aspartate + L-Glutamine + H2O <=> AMP + Diphosphate + L-Asparagine + L-Glutamate (R00578, EC 6.3.5.4). Catalysed by asparagine synthase (glutamine-hydrolysing): asnB (QWU03_05925).
Ethanol <=> Acetaldehyde. Ethanol + NAD+ <=> Acetaldehyde + NADH + H+ (R00754, EC 1.1.1.1). Catalysed by acetaldehyde dehydrogenase / alcohol dehydrogenase: adhE (QWU03_04485).
5-Phosphoribosylamine <=> 5-Phospho-alpha-D-ribose 1-diphosphate. 5-Phosphoribosylamine + Diphosphate + L-Glutamate <=> L-Glutamine + 5-Phospho-alpha-D-ribose 1-diphosphate + H2O (R01072, EC 2.4.2.14). Catalysed by amidophosphoribosyltransferase: purF (QWU03_23340).
5'-Phosphoribosyl-N-formylglycinamide <=> 2-(Formamido)-N1-(5'-phosphoribosyl)acetamidine. ATP + 5'-Phosphoribosyl-N-formylglycinamide + L-Glutamine + H2O <=> ADP + Orthophosphate + 2-(Formamido)-N1-(5'-phosphoribosyl)acetamidine + L-Glutamate (R04463, EC 6.3.5.3). Catalysed by phosphoribosylformylglycinamidine synthase subunit PurS: purS (QWU03_23260); phosphoribosylformylglycinamidine synthase subunit PurQ / glutaminase: purQ; phosphoribosylformylglycinamidine synthase subunit PurL: purL (QWU03_23320).
2-(Formamido)-N1-(5'-phosphoribosyl)acetamidine <=> Aminoimidazole ribotide. ATP + 2-(Formamido)-N1-(5'-phosphoribosyl)acetamidine <=> ADP + Orthophosphate + Aminoimidazole ribotide (R04208, EC 6.3.3.1). Catalysed by phosphoribosylformylglycinamidine cyclo-ligase: purM (QWU03_23345).
1-(5'-Phosphoribosyl)-5-amino-4-(N-succinocarboxamide)-imidazole <=> 1-(5'-Phosphoribosyl)-5-amino-4-imidazolecarboxamide. 1-(5'-Phosphoribosyl)-5-amino-4-(N-succinocarboxamide)-imidazole <=> Fumarate + 1-(5'-Phosphoribosyl)-5-amino-4-imidazolecarboxamide (R04559, EC 4.3.2.2). Catalysed by adenylosuccinate lyase: purB (QWU03_22720).
1-(5'-Phosphoribosyl)-5-amino-4-imidazolecarboxamide <=> 1-(5'-Phosphoribosyl)-5-formamido-4-imidazolecarboxamide. 10-Formyltetrahydrofolate + 1-(5'-Phosphoribosyl)-5-amino-4-imidazolecarboxamide <=> Tetrahydrofolate + 1-(5'-Phosphoribosyl)-5-formamido-4-imidazolecarboxamide (R04560, EC 2.1.2.3). Catalysed by phosphoribosylaminoimidazolecarboxamide formyltransferase / IMP cyclohydrolase: purH.
Links Long-chain (3R)-3-hydroxyacyl-[acyl-carrier protein] and Long-chain trans-2-enoyl-[acyl-carrier protein]. Long-chain (3R)-3-hydroxyacyl-[acyl-carrier protein] <=> Long-chain trans-2-enoyl-[acyl-carrier protein] + H2O (R13260, EC 4.2.1.-). Catalysed by meromycolic acid (3R)-3-hydroxyacyl-[acyl-carrier protein] dehydratase HadB: hadB.
Links Very-long-chain (3R)-3-hydroxyacyl-[acyl-carrier protein] and Very-long-chain 3-oxoacyl-[acyl-carrier protein]. Very-long-chain (3R)-3-hydroxyacyl-[acyl-carrier protein] + NADP+ <=> Very-long-chain 3-oxoacyl-[acyl-carrier protein] + NADPH + H+ (R13263, EC 1.1.1.-). Catalysed by meromycolic acid 3-oxoacyl-[acyl-carrier protein] reductase: fabG1.
Links Very-long-chain (3R)-3-hydroxyacyl-[acyl-carrier protein] and Very-long-chain trans-2-enoyl-[acyl-carrier protein]. Very-long-chain (3R)-3-hydroxyacyl-[acyl-carrier protein] <=> Very-long-chain trans-2-enoyl-[acyl-carrier protein] + H2O (R13264, EC 4.2.1.-). Catalysed by meromycolic acid (3R)-3-hydroxyacyl-[acyl-carrier protein] dehydratase HadB: hadB.
Links Very-long-chain acyl-[acyl-carrier protein] and Very-long-chain trans-2-enoyl-[acyl-carrier protein]. Very-long-chain acyl-[acyl-carrier protein] + NAD+ <=> Very-long-chain trans-2-enoyl-[acyl-carrier protein] + NADH + H+ (R13265, EC 1.3.1.118). Catalysed by meromycolic acid enoyl-[acyl-carrier protein] reductase: inhA.
(S)-3-Methyl-2-oxopentanoic acid + Enzyme N6-(lipoyl)lysine <=> [Dihydrolipoyllysine-residue (2-methylpropanoyl)transferase] S-(2-methylbutanoyl)dihydrolipoyllysine + CO2 (R04225, EC 1.2.4.4). Catalysed by 2-oxoisovalerate dehydrogenase E1 component subunit alpha: pdhA (QWU03_28515).
Enzyme N6-(dihydrolipoyl)lysine + NAD+ <=> Enzyme N6-(lipoyl)lysine + NADH + H+ (R07618, EC 1.8.1.4). Catalysed by dihydrolipoyl dehydrogenase: lpdA.
Long-chain acyl-[acyl-carrier protein] + NAD+ <=> Long-chain trans-2-enoyl-[acyl-carrier protein] + NADH + H+ (R13261, EC 1.3.1.118). Catalysed by meromycolic acid enoyl-[acyl-carrier protein] reductase: inhA.
